Model Exported from COBRA Toolbox (emilpaulitz/PCM): Valine, leucine and isoleucine biosynthesis
Organism: an organism or community that the file does not name
37 reactions and 15 genes.

1. L-threonine ammonia-lyase (2-oxobutanoate-forming) (R00996), EC 4.3.1.19
   L-Threonine + 0.00838433 prot_G00912 => 2-Oxobutanoate + Ammonia  (chloroplast)
   Genes: ATShahdara_3G23790
   Rhea 22108, 22109; KEGG R00996; MetaNetX MNXR104714

2. (2R,3S)-3-methylmalate:NAD+ oxidoreductase (R00994_EXP_1), EC 1.1.1.85
   NADH + 2 H+, proton + 2-Oxobutanoate + CO2, carbon dioxide + 1.34583 prot_Q9SA14 => D-erythro-3-Methylmalate + NAD+  (chloroplast)
   Genes: At1g31180
   Rhea 32715, 32716; KEGG R00994; MetaNetX MNXR106779

3. (2R,3S)-3-methylmalate:NAD+ oxidoreductase (reversible) (R00994_REV_EXP_1), EC 1.1.1.85
   D-erythro-3-Methylmalate + NAD+ + 1.34583 prot_Q9SA14 => NADH + 2 H+, proton + 2-Oxobutanoate + CO2, carbon dioxide  (chloroplast)
   Genes: At1g31180
   Rhea 32715, 32716; KEGG R00994; MetaNetX MNXR106779

4. AL synthase (ALS1_h), EC 2.2.1.6, 1.2.4.1
   Pyruvate + ThPP, Thiamine pyrophosphate + H+, proton + 0.0345616 prot_G00729 => 2-(alpha-Hydroxyethyl)thiamine diphosphate + CO2, carbon dioxide  (chloroplast)
   Genes: ATShahdara_3G44470
   KEGG R00014; MetaNetX MNXR102428

5. (2R,3S)-3-methylmalate:NAD+ oxidoreductase (R00994_EXP_2), EC 1.1.1.85
   NADH + 2 H+, proton + 2-Oxobutanoate + CO2, carbon dioxide + 1.33122 prot_P93832 => D-erythro-3-Methylmalate + NAD+  (chloroplast)
   Genes: At1g80560
   Rhea 32715, 32716; KEGG R00994; MetaNetX MNXR106779

6. (2R,3S)-3-methylmalate:NAD+ oxidoreductase (reversible) (R00994_REV_EXP_2), EC 1.1.1.85
   D-erythro-3-Methylmalate + NAD+ + 1.33122 prot_P93832 => NADH + 2 H+, proton + 2-Oxobutanoate + CO2, carbon dioxide  (chloroplast)
   Genes: At1g80560
   Rhea 32715, 32716; KEGG R00994; MetaNetX MNXR106779

7. (2R,3S)-3-methylmalate:NAD+ oxidoreductase (R00994_EXP_3), EC 1.1.1.85
   NADH + 2 H+, proton + 2-Oxobutanoate + CO2, carbon dioxide + 1.35549 prot_Q9FMT1 => D-erythro-3-Methylmalate + NAD+  (chloroplast)
   Genes: At5g14200
   Rhea 32715, 32716; KEGG R00994; MetaNetX MNXR106779

8. (2R,3S)-3-methylmalate:NAD+ oxidoreductase (reversible) (R00994_REV_EXP_3), EC 1.1.1.85
   D-erythro-3-Methylmalate + NAD+ + 1.35549 prot_Q9FMT1 => NADH + 2 H+, proton + 2-Oxobutanoate + CO2, carbon dioxide  (chloroplast)
   Genes: At5g14200
   Rhea 32715, 32716; KEGG R00994; MetaNetX MNXR106779

9. L-Isoleucine:2-oxoglutarate aminotransferase (R02199), EC 2.6.1.42
   alpha-Ketoglutarate, 2-Oxoglutarate + H+, proton + L-Isoleucine + 0.0598643 prot_G00752 => Glutamate + (S)-3-Methyl-2-oxopentanoic acid  (chloroplast)
   Genes: ATShahdara_3G45570
   Rhea 24801, 24802; KEGG R02199; MetaNetX MNXR198610

10. L-Leucine:2-oxoglutarate aminotransferase (reversible) (R01090_REV), EC 2.6.1.42
   Glutamate + 4-Methyl-2-oxopentanoate + 0.148806 prot_G00752 => alpha-Ketoglutarate, 2-Oxoglutarate + L-Leucine  (chloroplast)
   Genes: ATShahdara_3G45570
   Rhea 18321, 18322; KEGG R01090; MetaNetX MNXR192685

11. L-Leucine:2-oxoglutarate aminotransferase (R01090), EC 2.6.1.42
   alpha-Ketoglutarate, 2-Oxoglutarate + L-Leucine + 0.0860859 prot_G00752 => Glutamate + 4-Methyl-2-oxopentanoate  (chloroplast)
   Genes: ATShahdara_3G45570
   Rhea 18321, 18322; KEGG R01090; MetaNetX MNXR192685

12. L-Valine:2-oxoglutarate aminotransferase (reversible) (R01214_REV), EC 2.6.1.42
   Glutamate + 3-Methyl-2-oxobutanoate + 0.0598643 prot_G00752 => alpha-Ketoglutarate, 2-Oxoglutarate + L-Valine  (chloroplast)
   Genes: ATShahdara_3G45570
   Rhea 24813, 24814; KEGG R01214; MetaNetX MNXR96230

13. L-Valine:2-oxoglutarate aminotransferase (R01214), EC 2.6.1.42
   alpha-Ketoglutarate, 2-Oxoglutarate + L-Valine + 0.0846861 prot_G00752 => Glutamate + 3-Methyl-2-oxobutanoate  (chloroplast)
   Genes: ATShahdara_3G45570
   Rhea 24813, 24814; KEGG R01214; MetaNetX MNXR96230

14. L-Isoleucine:2-oxoglutarate aminotransferase (reversible) (R02199_REV), EC 2.6.1.42
   Glutamate + (S)-3-Methyl-2-oxopentanoic acid + 0.0598643 prot_G00752 => alpha-Ketoglutarate, 2-Oxoglutarate + H+, proton + L-Isoleucine  (chloroplast)
   Genes: ATShahdara_3G45570
   Rhea 24801, 24802; KEGG R02199; MetaNetX MNXR198610

15. 2-Isopropylmalate hydro-lyase (R03968), EC 4.2.1.33
   2 H+, proton + alpha-Isopropylmalate + 7.76034e-05 prot_G00483 + 0.000159793 prot_G01130 => H2O, water + 2-Isopropylmaleate  (chloroplast)
   Genes: ATShahdara_2G41160 and ATShahdara_4G20330
   Rhea 16293, 16294; KEGG R03968; MetaNetX MNXR195472

16. acetyl-CoA:3-methyl-2-oxobutanoate C-acetyltransferase (thioester-hydrolysing, carboxymethyl-forming); (R01213_EXP_1), EC 2.3.3.13
   H2O, water + [FA0705] CoA 2:0 [Acetyl coenzyme A] + 3-Methyl-2-oxobutanoate + 0.0353574 prot_G00198 => H+, proton + alpha-Isopropylmalate + CoA  (chloroplast)
   Genes: ATShahdara_1G27120
   Rhea 21524, 21525; KEGG R01213; MetaNetX MNXR188277

17. 3-Isopropylmalate hydro-lyase (R04001), EC 4.2.1.33
   2 H+, proton + (2R,3S)-3-Isopropylmalate + 7.76034e-05 prot_G00483 + 0.000159793 prot_G01130 => H2O, water + 2-Isopropylmaleate  (chloroplast)
   Genes: ATShahdara_2G41160 and ATShahdara_4G20330
   Rhea 10676, 10677; KEGG R04001; MetaNetX MNXR195474

18. acetyl-CoA:3-methyl-2-oxobutanoate C-acetyltransferase (thioester-hydrolysing, carboxymethyl-forming); (R01213_EXP_2), EC 2.3.3.13
   H2O, water + [FA0705] CoA 2:0 [Acetyl coenzyme A] + 3-Methyl-2-oxobutanoate + 0.034958 prot_G00415 => H+, proton + alpha-Isopropylmalate + CoA  (chloroplast)
   Genes: ATShahdara_1G66290
   Rhea 21524, 21525; KEGG R01213; MetaNetX MNXR188277

19. (2R,3S)-3-isopropylmalate:NAD+ oxidoreductase (R04426), EC 1.1.1.85
   H+, proton + (2R,3S)-3-Isopropylmalate + NAD+ + 1.10638 prot_G00024 => NADH + (2S)-2-Isopropyl-3-oxosuccinate  (chloroplast)
   Genes: ATShahdara_1G72540
   Rhea 10892, 10893; KEGG R04426; MetaNetX MNXR100878

20. 2-Oxo-4-methyl-3-carboxypentanoate decarboxylation (R01652), EC 1.1.1.85
   (2S)-2-Isopropyl-3-oxosuccinate + 1.10638 prot_G00024 => H+, proton + 4-Methyl-2-oxopentanoate + CO2, carbon dioxide  (chloroplast)
   Genes: ATShahdara_1G72540
   Rhea 25078, 25079; KEGG R01652; MetaNetX MNXR102180

21. (R)-2,3-Dihydroxy-3-methylbutanoate:NADP+ oxidoreductase (isomerizing) (reversible) (R04440_REV), EC 1.1.1.86
   NADPH + H+, proton + 3-Hydroxy-3-methyl-2-oxobutanoic acid + 3.27846 prot_G00792 => NADP+ + (R)-2,3-dihydroxy-3-methylbutanoate  (chloroplast)
   Genes: ATShahdara_3G54120
   Rhea 31139, 31140; KEGG R04440; MetaNetX MNXR100904

22. (R)-2,3-Dihydroxy-3-methylbutanoate:NADP+ oxidoreductase (isomerizing) (R04440), EC 1.1.1.86
   NADP+ + (R)-2,3-dihydroxy-3-methylbutanoate + 3.27846 prot_G00792 => NADPH + H+, proton + 3-Hydroxy-3-methyl-2-oxobutanoic acid  (chloroplast)
   Genes: ATShahdara_3G54120
   Rhea 31139, 31140; KEGG R04440; MetaNetX MNXR100904

23. (R)-2,3-Dihydroxy-3-methylpentanoate:NADP+ oxidoreductase (isomerizing) (reversible) (R05068_REV), EC 1.1.1.86
   NADPH + H+, proton + (R)-3-Hydroxy-3-methyl-2-oxopentanoate + 3.27846 prot_G00792 => NADP+ + (R)-2,3-Dihydroxy-3-methylpentanoate  (chloroplast)
   Genes: ATShahdara_3G54120
   KEGG R05068; MetaNetX MNXR188296

24. (R)-2,3-Dihydroxy-3-methylpentanoate:NADP+ oxidoreductase (isomerizing) (R05068), EC 1.1.1.86
   NADP+ + (R)-2,3-Dihydroxy-3-methylpentanoate + 3.27846 prot_G00792 => NADPH + H+, proton + (R)-3-Hydroxy-3-methyl-2-oxopentanoate  (chloroplast)
   Genes: ATShahdara_3G54120
   KEGG R05068; MetaNetX MNXR188296

25. rxn05109 (R07399), EC 2.3.3.21
   H2O, water + Pyruvate + [FA0705] CoA 2:0 [Acetyl coenzyme A] + H+, proton + 0.447731 prot_standard => (R)-2-Methylmalate + CoA  (chloroplast)
   Rhea 19045, 19046; KEGG R07399; MetaNetX MNXR149906
   Note: Evidence and GPR from Uniprot or BRENDA

26. (R)-2-methylmalate hydro-lyase (2-methylmaleate-forming) (R03896), EC 4.2.1.35
   (R)-2-Methylmalate + 0.447731 prot_standard => H2O, water + 2-Methylmaleate  (chloroplast)
   Rhea 22332, 22333; KEGG R03896; MetaNetX MNXR148444
   Note: Evidence and GPR from Uniprot or BRENDA

27. acetyl-CoA:3-methyl-2-oxobutanoate C-acetyltransferase (thioester-hydrolysing, carboxymethyl-forming); (R01213_EXP_3), EC 2.3.3.13
   H2O, water + [FA0705] CoA 2:0 [Acetyl coenzyme A] + 3-Methyl-2-oxobutanoate + 0.0283556 prot_G01346 => H+, proton + alpha-Isopropylmalate + CoA  (chloroplast)
   Genes: ATShahdara_5G29760
   Rhea 21524, 21525; KEGG R01213; MetaNetX MNXR188277

28. pyruvate:2-oxobutanoate acetaldehydetransferase (decarboxylating) (R08648), EC 2.2.1.6
   Pyruvate + 2 H+, proton + 2-Oxobutanoate + 1.04329 prot_G00729 => (S)-2-Aceto-2-hydroxybutanoate + CO2, carbon dioxide  (chloroplast)
   Genes: ATShahdara_3G44470
   Rhea 27654, 27655; KEGG R08648; MetaNetX MNXR151587

29. (S)-2-Aceto-2-hydroxybutanoate:NADP+ oxidoreductase (isomerizing) (R05069), EC 1.1.1.86
   (S)-2-Aceto-2-hydroxybutanoate + 3.27846 prot_G00792 => (R)-3-Hydroxy-3-methyl-2-oxopentanoate  (chloroplast)
   Genes: ATShahdara_3G54120
   Rhea 25404, 25405; KEGG R05069; MetaNetX MNXR191966

30. (S)-2-Aceto-2-hydroxybutanoate:NADP+ oxidoreductase (isomerizing) (reversible) (R05069_REV), EC 1.1.1.86
   (R)-3-Hydroxy-3-methyl-2-oxopentanoate + 3.27846 prot_G00792 => (S)-2-Aceto-2-hydroxybutanoate  (chloroplast)
   Genes: ATShahdara_3G54120
   Rhea 25404, 25405; KEGG R05069; MetaNetX MNXR191966

31. acetyl-CoA:3-methyl-2-oxobutanoate C-acetyltransferase (thioester-hydrolysing, carboxymethyl-forming); (R01213_EXP_4), EC 2.3.3.13
   H2O, water + [FA0705] CoA 2:0 [Acetyl coenzyme A] + 3-Methyl-2-oxobutanoate + 0.0283167 prot_G01496 => H+, proton + alpha-Isopropylmalate + CoA  (chloroplast)
   Genes: ATShahdara_5G29770
   Rhea 21524, 21525; KEGG R01213; MetaNetX MNXR188277

32. 2-methylmaleate hydratase; (R03898), EC 4.2.1.35
   H2O, water + 2-Methylmaleate + 0.447731 prot_standard => D-erythro-3-Methylmalate  (chloroplast)
   Rhea 42424, 42425; KEGG R03898; MetaNetX MNXR153206
   Note: Evidence and GPR from Uniprot or BRENDA

33. 2-Isopropylmalate hydro-lyase (reversible) (R03968_REV), EC 4.2.1.33
   H2O, water + 2-Isopropylmaleate + 7.76034e-05 prot_G00483 + 0.000159793 prot_G01130 => 2 H+, proton + alpha-Isopropylmalate  (chloroplast)
   Genes: ATShahdara_2G41160 and ATShahdara_4G20330
   Rhea 16293, 16294; KEGG R03968; MetaNetX MNXR195472

34. 3-Isopropylmalate hydro-lyase (reversible) (R04001_REV), EC 4.2.1.33
   H2O, water + 2-Isopropylmaleate + 7.76034e-05 prot_G00483 + 0.000159793 prot_G01130 => 2 H+, proton + (2R,3S)-3-Isopropylmalate  (chloroplast)
   Genes: ATShahdara_2G41160 and ATShahdara_4G20330
   Rhea 10676, 10677; KEGG R04001; MetaNetX MNXR195474

35. (R)-2,3-Dihydroxy-3-methylbutanoate hydro-lyase (reversible) (R04441_REV), EC 4.2.1.9
   H2O, water + 3-Methyl-2-oxobutanoate + 0.599089 prot_G00769 => (R)-2,3-dihydroxy-3-methylbutanoate  (chloroplast)
   Genes: ATShahdara_3G33200
   Rhea 20936, 20937; KEGG R04441; MetaNetX MNXR97358

36. (R)-2,3-Dihydroxy-3-methylbutanoate hydro-lyase (R04441), EC 4.2.1.9
   (R)-2,3-dihydroxy-3-methylbutanoate + 0.599089 prot_G00769 => H2O, water + 3-Methyl-2-oxobutanoate  (chloroplast)
   Genes: ATShahdara_3G33200
   Rhea 20936, 20937; KEGG R04441; MetaNetX MNXR97358

37. (R)-2,3-Dihydroxy-3-methylpentanoate hydro-lyase (R05070), EC 4.2.1.9
   (R)-2,3-Dihydroxy-3-methylpentanoate + 0.599089 prot_G00769 => H2O, water + (S)-3-Methyl-2-oxopentanoic acid  (chloroplast)
   Genes: ATShahdara_3G33200
   Rhea 27694, 27695; KEGG R05070; MetaNetX MNXR198617